One subsystem of new_model_v3 (LewisLabUCSD/celegans_reconciliation), a genome-scale metabolic model of an organism or community that the file does not name: 45 reactions.

- 3,5-Cyclic GMP [cytosol] <-> 3,5-Cyclic GMP [nucleus]. 35cGMP nuclear transport, no gene assigned.
- ammonia [cytosol] <-> ammonia [nucleus]. AMMONIA nuclear transport (diffusion), no gene assigned.
- Reduced thioredoxin [cytosol] <-> Reduced thioredoxin [nucleus]. Red Thioredoxin nuclear transport (diffusion), no gene assigned.
- Oxidized thioredoxin [cytosol] <-> Oxidized thioredoxin [nucleus]. Oxidized Thioredoxin nuclear transport (diffusion), no gene assigned.
- Peptidyl-L-lysine [cytosol] <-> Peptidyl-L-lysine [nucleus]. peptide (lysine) nuclear transport via diffusion, no gene assigned.
- 1-phosphatidyl-1D-myo-inositol 5-phosphate [cytosol] <-> 1-phosphatidyl-1D-myo-inositol 5-phosphate [nucleus]. phosphatidylinositol 5 transport (diffusion), no gene assigned.
- Phosphatidylinositol [cytosol] <-> Phosphatidylinositol [nucleus]. phosphatidylinositol nuclear transport (diffusion), no gene assigned.
- Acetyl-CoA [cytosol] <-> Acetyl-CoA [nucleus]. acetyl-CoA transport, nuclear, no gene assigned.
- Acetylcholine [nucleus] <-> Acetylcholine [cytosol]. Acetylcholin transport, nuclear trhough pores, no gene assigned.
- S-Adenosyl-L-homocysteine [cytosol] <-> S-Adenosyl-L-homocysteine [nucleus]. S-adenosyl-L-homocysteine nuclear transport, no gene assigned.
- S-Adenosyl-L-methionine [cytosol] <-> S-Adenosyl-L-methionine [nucleus]. S-adenosyl-L-methionine nuclear transport, no gene assigned.
- ATP [cytosol] <-> ATP [nucleus]. ATP diffusion in nucleus, no gene assigned.
- Choline [cytosol] <-> Choline [nucleus]. Choline transport, nuclear through pores, no gene assigned.
- CO2 [nucleus] <-> CO2 [cytosol]. CO2 nuclear transport via diffusion, no gene assigned.
- CoA [cytosol] <-> CoA [nucleus]. coenzyme A transport, nuclear, no gene assigned.
- CTP [cytosol] <-> CTP [nucleus]. CTP diffusion in nucleus, no gene assigned.
- dATP [cytosol] <-> dATP [nucleus]. dATP diffusion in nucleus, no gene assigned.
- Cytidine [cytosol] <-> Cytidine [nucleus]. cytidine  transport in nucleus, no gene assigned.
- dCTP [cytosol] <-> dCTP [nucleus]. dCTP diffusion in nucleus, no gene assigned.
- dGTP [cytosol] <-> dGTP [nucleus]. dGTP diffusion in nucleus, no gene assigned.
- dIDP [cytosol] <-> dIDP [nucleus]. dIDP nuclear transport, no gene assigned.
- dITP [cytosol] <-> dITP [nucleus]. dITP nuclear transport, no gene assigned.
- Deamino-NAD+ [cytosol] <-> Deamino-NAD+ [nucleus]. dNAD transport, nuclear trhough pore, no gene assigned.
- dTDP [cytosol] <-> dTDP [nucleus]. dTDP nuclear transport, no gene assigned.
- dTTP [cytosol] <-> dTTP [nucleus]. dTTP diffusion in nucleus, no gene assigned.
- dUDP [cytosol] <-> dUDP [nucleus]. dUDP nuclear transport, no gene assigned.
- dUMP [cytosol] <-> dUMP [nucleus]. dUMP nuclear transport, no gene assigned.
- Deoxyuridine [cytosol] <-> Deoxyuridine [nucleus]. deoxyuridine  transport in nucleus, no gene assigned.
- Formate [cytosol] <-> Formate [nucleus]. Formate transport, nuclear, no gene assigned.
- GMP [cytosol] <-> GMP [nucleus]. GMP nuclear transport, no gene assigned.
- GTP [cytosol] <-> GTP [nucleus]. GTP diffusion in nucleus, no gene assigned.
- Hydrogen peroxide [cytosol] <-> Hydrogen peroxide [nucleus]. hydrogen peroxide nuclear transport, no gene assigned.
- H2O [nucleus] <-> H2O [cytosol]. water nuclear transport, no gene assigned.
- L-Lysine [cytosol] <-> L-lysine [nucleus]. L-lysine transport, nuclear, no gene assigned.
- NAD+ [nucleus] <-> NAD+ [cytosol]. NAD transport, nuclear through pores, no gene assigned.
- NADPH [nucleus] <-> NADPH [cytosol]. NADPH transport, nuclear through pores, no gene assigned.
- Nicotinate D-ribonucleotide [cytosol] <-> Nicotinate D-ribonucleotide [nucleus]. NICRNT transport, nuclear trhough pore, no gene assigned.
- NMN [cytosol] <-> NMN [nucleus]. NMN transport, nuclear trhough pore, no gene assigned.
- Superoxide anion [cytosol] <-> Superoxide anion [nucleus]. superoxide anion transport via diffusion (nucleus), no gene assigned.
- O2 [cytosol] <-> O2 [nucleus]. O2 nuclear transport, no gene assigned.
- Phosphate [nucleus] <-> Phosphate [cytosol]. phosphate transport, nuclear, no gene assigned.
- Inorganic triphosphate [cytosol] <-> Inorganic triphosphate [nucleus]. Inorganic triphosphate transport through nuclear pore, no gene assigned.
- Diphosphate [cytosol] <-> Diphosphate [nucleus]. Inorganic diphosphate transport through nuclear pore, no gene assigned.
- Uridine [cytosol] <-> Uridine [nucleus]. uridine  transport in nucleus, no gene assigned.
- IDP [cytosol] <-> IDP [nucleus]. IDP nuclear transport, no gene assigned.

Subsystem: Transport Nuclear